Glycerophospholipid metabolism in Escherichia coli O157 H7 str EC4009 (part 2 of 2)
Subsystem of AGORA2 Escherichia coli O157 H7 str EC4009, a genome-scale metabolic model of Escherichia coli O157 H7 str EC4009, version 2.01. It holds 190 reactions and 31 genes.

98. anteisoheptadecanoyl-CDPdiacylglycerolsn-glycerol-3-phosphate 3-phosphatidyltransferase, EC 2.7.8.5
   CDP-1,2-dianteisoheptadecanoylglycerol (14-methyl-hexadecanoyl, anteiso-C17) + Glycerol 3-phosphate => CMP + H+ + Phosphatidylglycerophosphate (14-methyl-hexadecanoyl, anteiso-C17)  (cytosol)
   Genes: EC4009_RS0104340 or EC4009_RS0118415

99. anteisoheptadecanoyl-Phosphatidylglycerophosphate phosphohydrolase, EC 3.1.3.27
   H2O + Phosphatidylglycerophosphate (14-methyl-hexadecanoyl, anteiso-C17) => Phosphatidylglycerol (14-methyl-hexadecanoyl, anteiso-C17) + phosphate  (cytosol)
   Genes: EC4009_RS0110575 or EC4009_RS0104785

100. anteisoheptadecanoyl-CDPdiacylglycerol-serine O-phosphatidyltransferase, EC 2.7.8.8
   CDP-1,2-dianteisoheptadecanoylglycerol (14-methyl-hexadecanoyl, anteiso-C17) + L-serine => CMP + H+ + Phosphatidylserine (14-methyl-hexadecanoyl, anteiso-C17)  (cytosol)
   Genes: EC4009_RS0124020

101. anteisoheptadecanoyl-phosphatidylserine decarboxylase, EC 4.1.1.65
   H+ + Phosphatidylserine (14-methyl-hexadecanoyl, anteiso-C17) => CO2 + Phosphatidylethanolamine (14-methyl-hexadecanoyl, anteiso-C17)  (cytosol)
   Genes: EC4009_RS0109245

102. isotetradecanoyl-glycerol-3-phosphate O-acyltransferase, EC 2.3.1.15
   Glycerol 3-phosphate + H+ + fa1coa,Iso-C14:0 CoA Isotetradecanoyl-CoA => 1-isotetradecanoyl-sn-glycerol 3-phosphate (12-methyl-tridecanoyl, iso-C14) + CoA  (cytosol)
   Genes: EC4009_RS0101005 or (EC4009_RS0123355 and EC4009_RS0105310)

103. isotetradecanoyl-1-acylglycerol-3-phosphate O-acyltransferase, EC 2.3.1.51
   1-isotetradecanoyl-sn-glycerol 3-phosphate (12-methyl-tridecanoyl, iso-C14) + fa1coa,Iso-C14:0 CoA Isotetradecanoyl-CoA => CoA + H+ + 1,2-diisotetradecanoyl-sn-glycerol 3-phosphate (12-methyl-tridecanoyl, iso-C14)  (cytosol)
   Genes: EC4009_RS0105120

104. isotetradecanoyl-phosphatidate cytidylyltransferase, EC 2.7.7.41
   CTP + H+ + 1,2-diisotetradecanoyl-sn-glycerol 3-phosphate (12-methyl-tridecanoyl, iso-C14) => CDP-1,2-diisotetradecanoylglycerol (12-methyl-tridecanoyl, iso-C14) + Diphosphate  (cytosol)
   Genes: EC4009_RS0115315 or EC4009_RS0104335

105. isotetradecanoyl-CDPdiacylglycerolsn-glycerol-3-phosphate 3-phosphatidyltransferase, EC 2.7.8.5
   CDP-1,2-diisotetradecanoylglycerol (12-methyl-tridecanoyl, iso-C14) + Glycerol 3-phosphate => CMP + H+ + Phosphatidylglycerophosphate (12-methyltridecanoyl, iso-C14)  (cytosol)
   Genes: EC4009_RS0104340 or EC4009_RS0118415

106. isotetradecanoyl-Phosphatidylglycerophosphate phosphohydrolase, EC 3.1.3.27
   H2O + Phosphatidylglycerophosphate (12-methyltridecanoyl, iso-C14) => Phosphatidylglycerol (12-methyltridecanoyl, iso-C14) + phosphate  (cytosol)
   Genes: EC4009_RS0110575 or EC4009_RS0104785

107. isotetradecanoyl-CDPdiacylglycerol-serine O-phosphatidyltransferase, EC 2.7.8.8
   CDP-1,2-diisotetradecanoylglycerol (12-methyl-tridecanoyl, iso-C14) + L-serine => CMP + H+ + Phosphatidylserine (12-methyl-tridecanoyl, iso-C14)  (cytosol)
   Genes: EC4009_RS0124020

108. isotetradecanoyl-phosphatidylserine decarboxylase, EC 4.1.1.65
   H+ + Phosphatidylserine (12-methyl-tridecanoyl, iso-C14) => CO2 + Phosphatidylethanolamine (12-methyl-tridecanoyl, iso-C14)  (cytosol)
   Genes: EC4009_RS0109245

109. isopentadecanoyl-glycerol-3-phosphate O-acyltransferase, EC 2.3.1.15
   Glycerol 3-phosphate + H+ + fa3coa,Iso-C15:0 CoA Isopentadecanoyl-CoA => 1-isopentadecanoyl-sn-glycerol 3-phosphate (13-methyl-tetradecanoyl, iso-C15) + CoA  (cytosol)
   Genes: EC4009_RS0101005 or (EC4009_RS0105310 and EC4009_RS0123355)

110. isopentadecanoyl-1-acylglycerol-3-phosphate O-acyltransferase, EC 2.3.1.51
   1-isopentadecanoyl-sn-glycerol 3-phosphate (13-methyl-tetradecanoyl, iso-C15) + fa3coa,Iso-C15:0 CoA Isopentadecanoyl-CoA => CoA + H+ + 1,2-diisopentadecanoyl-sn-glycerol 3-phosphate (13-methyl-tetradecanoyl, iso-C15)  (cytosol)
   Genes: EC4009_RS0105120

111. isopentadecanoyl-phosphatidate cytidylyltransferase, EC 2.7.7.41
   CTP + H+ + 1,2-diisopentadecanoyl-sn-glycerol 3-phosphate (13-methyl-tetradecanoyl, iso-C15) => CDP-1,2-diisopentadecanoylglycerol (13-methyl-tetradecanoyl, iso-C15) + Diphosphate  (cytosol)
   Genes: EC4009_RS0115315 or EC4009_RS0104335

112. isopentadecanoyl-CDPdiacylglycerolsn-glycerol-3-phosphate 3-phosphatidyltransferase, EC 2.7.8.5
   CDP-1,2-diisopentadecanoylglycerol (13-methyl-tetradecanoyl, iso-C15) + Glycerol 3-phosphate => CMP + H+ + Phosphatidylglycerophosphate (13-methyltetradecanoyl, iso-C15)  (cytosol)
   Genes: EC4009_RS0118415 or EC4009_RS0104340

113. isopentadecanoyl-Phosphatidylglycerophosphate phosphohydrolase, EC 3.1.3.27
   H2O + Phosphatidylglycerophosphate (13-methyltetradecanoyl, iso-C15) => Phosphatidylglycerol (13-methyltetradecanoyl, iso-C15) + phosphate  (cytosol)
   Genes: EC4009_RS0110575 or EC4009_RS0104785

114. isopentadecanoyl-CDPdiacylglycerol-serine O-phosphatidyltransferase, EC 2.7.8.8
   CDP-1,2-diisopentadecanoylglycerol (13-methyl-tetradecanoyl, iso-C15) + L-serine => CMP + H+ + Phosphatidylserine (13-methyl-tetradecanoyl, iso-C15)  (cytosol)
   Genes: EC4009_RS0124020

115. isopentadecanoyl-phosphatidylserine decarboxylase, EC 4.1.1.65
   H+ + Phosphatidylserine (13-methyl-tetradecanoyl, iso-C15) => CO2 + Phosphatidylethanolamine (13-methyl-tetradecanoyl, iso-C15)  (cytosol)
   Genes: EC4009_RS0109245

116. isohexadecanoyl-glycerol-3-phosphate O-acyltransferase, EC 2.3.1.15
   Glycerol 3-phosphate + H+ + fa6coa,Iso-C16:0 CoA Isohexadecanoyl-CoA => 1-isohexadecanoyl-sn-glycerol 3-phosphate (14-methyl-pentadecanoyl, iso-C16) + CoA  (cytosol)
   Genes: EC4009_RS0101005 or (EC4009_RS0105310 and EC4009_RS0123355)

117. isohexadecanoyl-1-acylglycerol-3-phosphate O-acyltransferase, EC 2.3.1.51
   1-isohexadecanoyl-sn-glycerol 3-phosphate (14-methyl-pentadecanoyl, iso-C16) + fa6coa,Iso-C16:0 CoA Isohexadecanoyl-CoA => CoA + H+ + 1,2-diisohexadecanoyl-sn-glycerol 3-phosphate (14-methyl-pentadecanoyl, iso-C16)  (cytosol)
   Genes: EC4009_RS0105120

118. isohexadecanoyl-phosphatidate cytidylyltransferase, EC 2.7.7.41
   CTP + H+ + 1,2-diisohexadecanoyl-sn-glycerol 3-phosphate (14-methyl-pentadecanoyl, iso-C16) => CDP-1,2-diisohexadecanoylglycerol (14-methyl-pentadecanoyl, iso-C16) + Diphosphate  (cytosol)
   Genes: EC4009_RS0115315 or EC4009_RS0104335

119. isohexadecanoyl-CDPdiacylglycerolsn-glycerol-3-phosphate 3-phosphatidyltransferase, EC 2.7.8.5
   CDP-1,2-diisohexadecanoylglycerol (14-methyl-pentadecanoyl, iso-C16) + Glycerol 3-phosphate => CMP + H+ + Phosphatidylglycerophosphate (14-methylpentadecanoyl, iso-C16)  (cytosol)
   Genes: EC4009_RS0118415 or EC4009_RS0104340

120. isohexadecanoyl-Phosphatidylglycerophosphate phosphohydrolase, EC 3.1.3.27
   H2O + Phosphatidylglycerophosphate (14-methylpentadecanoyl, iso-C16) => Phosphatidylglycerol (14-methylpentadecanoyl, iso-C16) + phosphate  (cytosol)
   Genes: EC4009_RS0110575 or EC4009_RS0104785

121. isohexadecanoyl-CDPdiacylglycerol-serine O-phosphatidyltransferase, EC 2.7.8.8
   CDP-1,2-diisohexadecanoylglycerol (14-methyl-pentadecanoyl, iso-C16) + L-serine => CMP + H+ + Phosphatidylserine (14-methyl-pentadecanoyl, iso-C16)  (cytosol)
   Genes: EC4009_RS0124020

122. isohexadecanoyl-phosphatidylserine decarboxylase, EC 4.1.1.65
   H+ + Phosphatidylserine (14-methyl-pentadecanoyl, iso-C16) => CO2 + Phosphatidylethanolamine (14-methyl-pentadecanoyl, iso-C16)  (cytosol)
   Genes: EC4009_RS0109245

123. isoheptadecanoyl-glycerol-3-phosphate O-acyltransferase, EC 2.3.1.15
   Glycerol 3-phosphate + fa11coa, Iso-C17:0 CoA Isoheptadecanoyl-CoA => 1-isoheptadecanoyl-sn-glycerol 3-phosphate (15-methyl-hexadecanoyl, iso-C17) + CoA  (cytosol)
   Genes: EC4009_RS0101005 or (EC4009_RS0105310 and EC4009_RS0123355)

124. isoheptadecanoyl-1-acylglycerol-3-phosphate O-acyltransferase, EC 2.3.1.51
   1-isoheptadecanoyl-sn-glycerol 3-phosphate (15-methyl-hexadecanoyl, iso-C17) + fa11coa, Iso-C17:0 CoA Isoheptadecanoyl-CoA => CoA + 1,2-diisoheptadecanoyl-sn-glycerol 3-phosphate (15-methyl-hexadecanoyl, iso-C17)  (cytosol)
   Genes: EC4009_RS0105120

125. isoheptadecanoyl-phosphatidate cytidylyltransferase, EC 2.7.7.41
   CTP + H+ + 1,2-diisoheptadecanoyl-sn-glycerol 3-phosphate (15-methyl-hexadecanoyl, iso-C17) => CDP-1,2-diisoheptadecanoylglycerol (15-methyl-hexadecanoyl, iso-C17) + Diphosphate  (cytosol)
   Genes: EC4009_RS0115315 or EC4009_RS0104335

126. isoheptadecanoyl-CDPdiacylglycerolsn-glycerol-3-phosphate 3-phosphatidyltransferase, EC 2.7.8.5
   CDP-1,2-diisoheptadecanoylglycerol (15-methyl-hexadecanoyl, iso-C17) + Glycerol 3-phosphate => CMP + H+ + Phosphatidylglycerophosphate (15-methyl-hexadecanoyl, iso-C17)  (cytosol)
   Genes: EC4009_RS0118415 or EC4009_RS0104340

127. isoheptadecanoyl-Phosphatidylglycerophosphate phosphohydrolase, EC 3.1.3.27
   H2O + Phosphatidylglycerophosphate (15-methyl-hexadecanoyl, iso-C17) => Phosphatidylglycerol (15-methyl-hexadecanoyl, iso-C17) + phosphate  (cytosol)
   Genes: EC4009_RS0110575 or EC4009_RS0104785

128. isoheptadecanoyl-CDPdiacylglycerol-serine O-phosphatidyltransferase, EC 2.7.8.8
   CDP-1,2-diisoheptadecanoylglycerol (15-methyl-hexadecanoyl, iso-C17) + L-serine => CMP + H+ + Phosphatidylserine (15-methyl-hexadecanoyl, iso-C17)  (cytosol)
   Genes: EC4009_RS0124020

129. isoheptadecanoyl-phosphatidylserine decarboxylase, EC 4.1.1.65
   H+ + Phosphatidylserine (15-methyl-hexadecanoyl, iso-C17) => CO2 + Phosphatidylethanolamine (15-methyl-hexadecanoyl, iso-C17)  (cytosol)
   Genes: EC4009_RS0109245

130. Glycerol-3-Phosphate Dehydrogenase (NAD), EC 1.1.1.94
   Glycerol 3-phosphate + NAD+ <=> Dihydroxyacetone phosphate + H+ + NADH  (cytosol)
   Genes: EC4009_RS0109700

131. Alkaline Phosphatase, EC 3.1.3.1
   Dihydroxyacetone phosphate + H2O => glycerone + phosphate  (cytosol)
   Genes: EC4009_RS0110385

132. glycerol-3-phosphate dehydrogenase (NADP), EC 1.1.1.94
   Glycerol 3-phosphate + NADP+ => Dihydroxyacetone phosphate + H+ + NADPH  (cytosol)
   Genes: EC4009_RS0109700

133. glycerol-3-phosphate dehydrogenase (ubiquinone-8), EC 1.1.99.5
   Glycerol 3-phosphate + Ubiquinone-8 => Dihydroxyacetone phosphate + Ubiquinol-8  (cytosol)
   Genes: EC4009_RS0108095 or (EC4009_RS0125855 and EC4009_RS0125850)

134. glycerol-3-phosphate dehydrogenase (menaquinone-8), EC 1.1.99.5
   Glycerol 3-phosphate + Menaquinone 8 => Dihydroxyacetone phosphate + Menaquinol 8  (cytosol)
   Genes: EC4009_RS0108095 or (EC4009_RS0125855 and EC4009_RS0125850)

135. glycerol-3-phosphate dehydrogenase (demethylmenaquinone-8), EC 1.1.99.5
   2-Demethylmenaquinone 8 + Glycerol 3-phosphate => 2-Demethylmenaquinol 8 + Dihydroxyacetone phosphate  (cytosol)
   Genes: EC4009_RS0108095 or (EC4009_RS0125850 and EC4009_RS0125855)

136. glycerol 3 phosphate dehydrogenase FAD irreversible
   FAD + Glycerol 3-phosphate => Dihydroxyacetone phosphate + FADH2  (cytosol)
   Genes: EC4009_RS0125855 or EC4009_RS0108095 or EC4009_RS0125850

137. Phosphatidylserine syntase (n-C14:0), EC 2.7.8.8
   CDP-1,2-ditetradecanoylglycerol + L-serine => CMP + H+ + phosphatidylserine (ditetradecanoyl, n-C14:0)  (cytosol)
   Genes: EC4009_RS0124020

138. Phosphatidylserine decarboxylase (n-C14:0), EC 4.1.1.65
   H+ + phosphatidylserine (ditetradecanoyl, n-C14:0) => CO2 + phosphatidylethanolamine (ditetradecanoyl, n-C14:0)  (cytosol)
   Genes: EC4009_RS0109245

139. 6-carboxyhexanoate-CoA ligase, EC 6.2.1.14
   ATP + CoA + Pimelate => AMP + Pimeloyl-CoA + Diphosphate  (cytosol)

140. diacylglycerol kinase (n-C12:0), EC 2.7.1.107
   1,2-Diacyl-sn-glycerol (didodecanoyl, n-C12:0) + ATP => ADP + H+ + 1,2-didodecanoyl-sn-glycerol 3-phosphate  (cytosol)
   Genes: EC4009_RS0106635 or EC4009_RS0101010

141. diacylglycerol kinase (n-C14:0), EC 2.7.1.107
   1,2-Diacyl-sn-glycerol (ditetradecanoyl, n-C14:0) + ATP => ADP + H+ + 1,2-ditetradecanoyl-sn-glycerol 3-phosphate  (cytosol)
   Genes: EC4009_RS0106635 or EC4009_RS0101010

142. diacylglycerol kinase (n-C14:1), EC 2.7.1.107
   1,2-Diacyl-sn-glycerol (ditetradec-7-enoyl, n-C14:1) + ATP => ADP + H+ + 1,2-ditetradec-7-enoyl-sn-glycerol 3-phosphate  (cytosol)
   Genes: EC4009_RS0106635 or EC4009_RS0101010

143. diacylglycerol kinase (n-C16:0), EC 2.7.1.107
   1,2-Diacyl-sn-glycerol (dihexadecanoyl, n-C16:0) + ATP => ADP + H+ + 1,2-dihexadecanoyl-sn-glycerol 3-phosphate  (cytosol)
   Genes: EC4009_RS0101010 or EC4009_RS0106635

144. diacylglycerol kinase (n-C16:1), EC 2.7.1.107
   1,2-Diacyl-sn-glycerol (dihexadec-9-enoyl, n-C16:1) + ATP => ADP + H+ + 1,2-dihexadec-9-enoyl-sn-glycerol 3-phosphate  (cytosol)
   Genes: EC4009_RS0101010 or EC4009_RS0106635

145. diacylglycerol kinase (n-C18:0), EC 2.7.1.107
   1,2-Diacyl-sn-glycerol (dioctadecanoyl, n-C18:0) + ATP => ADP + H+ + 1,2-dioctadecanoyl-sn-glycerol 3-phosphate  (cytosol)
   Genes: EC4009_RS0101010 or EC4009_RS0106635

146. diacylglycerol kinase (n-C18:1), EC 2.7.1.107
   1,2-Diacyl-sn-glycerol (dioctadec-11-enoyl, n-C18:1) + ATP => ADP + H+ + 1,2-dioctadec-11-enoyl-sn-glycerol 3-phosphate  (cytosol)
   Genes: EC4009_RS0106635 or EC4009_RS0101010

147. Glycerophosphodiester Phosphodiesterase (Glycerophosphocholine), EC 3.1.4.2, 3.1.4.46
   sn-Glycero-3-phosphocholine + H2O => Choline + Glycerol 3-phosphate + H+  (cytosol)
   Genes: EC4009_RS0107970 or EC4009_RS0125840

148. anteisoheptadecanoyl-Diacylglycerol kinase, EC 2.7.1.107
   1,2-Dianteisoheptadecanoyl-sn-glycerol + ATP => ADP + H+ + 1,2-dianteisoheptadecanoyl-sn-glycerol 3-phosphate (14-methyl-hexadecanoyl, anteiso-C17)  (cytosol)
   Genes: EC4009_RS0106635 or EC4009_RS0101010

149. anteisopentadecanoyl-Diacylglycerol kinase, EC 2.7.1.107
   1,2-Dianteisopentadecanoyl-sn-glycerol + ATP => ADP + H+ + 1,2-dianteisopentadecanoyl-sn-glycerol 3-phosphate (12-methyl-tetradecanoyl, anteiso-C15)  (cytosol)
   Genes: EC4009_RS0101010 or EC4009_RS0106635

150. isoheptadecanoyl-Diacylglycerol kinase, EC 2.7.1.107
   1,2-Diisoheptadecanoyl-sn-glycerol + ATP => ADP + H+ + 1,2-diisoheptadecanoyl-sn-glycerol 3-phosphate (15-methyl-hexadecanoyl, iso-C17)  (cytosol)
   Genes: EC4009_RS0101010 or EC4009_RS0106635

151. isohexadecanoyl-Diacylglycerol kinase, EC 2.7.1.107
   1,2-Diisohexadecanoyl-sn-glycerol + ATP => ADP + H+ + 1,2-diisohexadecanoyl-sn-glycerol 3-phosphate (14-methyl-pentadecanoyl, iso-C16)  (cytosol)
   Genes: EC4009_RS0106635 or EC4009_RS0101010

152. isopentadecanoyl-Diacylglycerol kinase, EC 2.7.1.107
   1,2-Diisopentadecanoyl-sn-glycerol + ATP => ADP + H+ + 1,2-diisopentadecanoyl-sn-glycerol 3-phosphate (13-methyl-tetradecanoyl, iso-C15)  (cytosol)
   Genes: EC4009_RS0106635 or EC4009_RS0101010

153. isotetradecanoyl-Diacylglycerol kinase, EC 2.7.1.107
   1,2-Diisotetradecanoyl-sn-glycerol + ATP => ADP + H+ + 1,2-diisotetradecanoyl-sn-glycerol 3-phosphate (12-methyl-tridecanoyl, iso-C14)  (cytosol)
   Genes: EC4009_RS0101010 or EC4009_RS0106635

154. Lysophospholipase L1 (2-acylglycerophosphoethanolamine, n-C12:0), EC 3.1.1.5
   1-Acyl-sn-glycero-3-phosphoethanolamine (n-C12:0) + H2O => laurate + sn-Glycero-3-phosphoethanolamine + H+  (cytosol)
   Genes: EC4009_RS0101515

155. Glycerophosphodiester phosphodiesterase (Glycerophosphoethanolamine), EC 3.1.4.46
   sn-Glycero-3-phosphoethanolamine + H2O => Ethanolamine + Glycerol 3-phosphate + H+  (cytosol)
   Genes: EC4009_RS0107970 or EC4009_RS0125840

156. Lysophospholipase L1 (2-acylglycerophosphoethanolamine, n-C14:0), EC 3.1.1.5
   1-Acyl-sn-glycero-3-phosphoethanolamine (n-C14:0) + H2O => sn-Glycero-3-phosphoethanolamine + H+ + tetradecanoate (n-C14:0)  (cytosol)
   Genes: EC4009_RS0101515

157. Lysophospholipase L1 (2-acylglycerophosphoethanolamine, n-C14:1), EC 3.1.1.5
   1-Acyl-sn-glycero-3-phosphoethanolamine (n-C14:1) + H2O => sn-Glycero-3-phosphoethanolamine + H+ + tetradecenoate (n-C14:1)  (cytosol)
   Genes: EC4009_RS0101515

158. Lysophospholipase L1 (2-acylglycerophosphoethanolamine, n-C16:0), EC 3.1.1.5
   1-Acyl-sn-glycero-3-phosphoethanolamine (n-C16:0) + H2O => sn-Glycero-3-phosphoethanolamine + H+ + Hexadecanoate (n-C16:0)  (cytosol)
   Genes: EC4009_RS0101515

159. Lysophospholipase L1 (2-acylglycerophosphoethanolamine, n-C16:1), EC 3.1.1.5
   1-Acyl-sn-glycero-3-phosphoethanolamine (n-C16:1) + H2O => sn-Glycero-3-phosphoethanolamine + H+ + Hexadecenoate (n-C16:1)  (cytosol)
   Genes: EC4009_RS0101515

160. Lysophospholipase L1 (2-acylglycerophosphoethanolamine, n-C18:0), EC 3.1.1.5
   1-Acyl-sn-glycero-3-phosphoethanolamine (n-C18:0) + H2O => sn-Glycero-3-phosphoethanolamine + H+ + octadecanoate (n-C18:0)  (cytosol)
   Genes: EC4009_RS0101515

161. Lysophospholipase L1 (2-acylglycerophosphoethanolamine, n-C18:1), EC 3.1.1.5
   1-Acyl-sn-glycero-3-phosphoethanolamine (n-C18:1) + H2O => sn-Glycero-3-phosphoethanolamine + H+ + octadecenoate (n-C18:1)  (cytosol)
   Genes: EC4009_RS0101515

162. Lysophospholipase L1 (2-acylglycerophosphoglycerol, n-C12:0), EC 3.1.1.5
   1-Acyl-sn-glycero-3-phosphoglycerol (n-C12:0) + H2O => laurate + Glycerophosphoglycerol + H+  (cytosol)
   Genes: EC4009_RS0101515

163. Glycerophosphodiester phosphodiesterase (Glycerophosphoglycerol), EC 3.1.4.46
   Glycerophosphoglycerol + H2O => Glycerol 3-phosphate + Glycerol + H+  (cytosol)
   Genes: EC4009_RS0107970 or EC4009_RS0125840

164. Lysophospholipase L1 (2-acylglycerophosphoglycerol, n-C14:0), EC 3.1.1.5
   1-Acyl-sn-glycero-3-phosphoglycerol (n-C14:0) + H2O => Glycerophosphoglycerol + H+ + tetradecanoate (n-C14:0)  (cytosol)
   Genes: EC4009_RS0101515

165. Lysophospholipase L1 (2-acylglycerophosphoglycerol, n-C14:1), EC 3.1.1.5
   1-Acyl-sn-glycero-3-phosphoglycerol (n-C14:1) + H2O => Glycerophosphoglycerol + H+ + tetradecenoate (n-C14:1)  (cytosol)
   Genes: EC4009_RS0101515

166. Lysophospholipase L1 (2-acylglycerophosphoglycerol, n-C16:0), EC 3.1.1.5
   1-Acyl-sn-glycero-3-phosphoglycerol (n-C16:0) + H2O => Glycerophosphoglycerol + H+ + Hexadecanoate (n-C16:0)  (cytosol)
   Genes: EC4009_RS0101515

167. Lysophospholipase L1 (2-acylglycerophosphoglycerol, n-C16:1), EC 3.1.1.5
   1-Acyl-sn-glycero-3-phosphoglycerol (n-C16:1) + H2O => Glycerophosphoglycerol + H+ + Hexadecenoate (n-C16:1)  (cytosol)
   Genes: EC4009_RS0101515

168. Lysophospholipase L1 (2-acylglycerophosphoglycerol, n-C18:0), EC 3.1.1.5
   1-Acyl-sn-glycero-3-phosphoglycerol (n-C18:0) + H2O => Glycerophosphoglycerol + H+ + octadecanoate (n-C18:0)  (cytosol)
   Genes: EC4009_RS0101515

169. Lysophospholipase L1 (2-acylglycerophosphoglycerol, n-C18:1), EC 3.1.1.5
   1-Acyl-sn-glycero-3-phosphoglycerol (n-C18:1) + H2O => Glycerophosphoglycerol + H+ + octadecenoate (n-C18:1)  (cytosol)
   Genes: EC4009_RS0101515

170. Lysophospholipase L2 (2-acylglycerophosphotidate, n-C12:0), EC 3.1.1.5
   2-dodecanoyl-sn-glycerol 3-phosphate + H2O => laurate + Glycerol 3-phosphate + 2 H+  (cytosol)
   Genes: EC4009_RS0101515

171. Lysophospholipase L2 (2-acylglycerophosphotidate, n-C14:0), EC 3.1.1.5
   2-tetradecanoyl-sn-glycerol 3-phosphate + H2O => Glycerol 3-phosphate + 2 H+ + tetradecanoate (n-C14:0)  (cytosol)
   Genes: EC4009_RS0101515

172. Lysophospholipase L2 (2-acylglycerophosphotidate, n-C14:1), EC 3.1.1.5
   2-tetradec-7-enoyl-sn-glycerol 3-phosphate + H2O => Glycerol 3-phosphate + 2 H+ + tetradecenoate (n-C14:1)  (cytosol)
   Genes: EC4009_RS0101515

173. Lysophospholipase L2 (2-acylglycerophosphotidate, n-C16:0), EC 3.1.1.5
   2-hexadecanoyl-sn-glycerol 3-phosphate + H2O => Glycerol 3-phosphate + 2 H+ + Hexadecanoate (n-C16:0)  (cytosol)
   Genes: EC4009_RS0101515

174. Lysophospholipase L2 (2-acylglycerophosphotidate, n-C16:1), EC 3.1.1.5
   2-hexadec-9-enoyl-sn-glycerol 3-phosphate + H2O => Glycerol 3-phosphate + 2 H+ + Hexadecenoate (n-C16:1)  (cytosol)
   Genes: EC4009_RS0101515

175. Lysophospholipase L2 (2-acylglycerophosphotidate, n-C18:0), EC 3.1.1.5
   2-octadecanoyl-sn-glycerol 3-phosphate + H2O => Glycerol 3-phosphate + 2 H+ + octadecanoate (n-C18:0)  (cytosol)
   Genes: EC4009_RS0101515

176. Lysophospholipase L2 (2-acylglycerophosphotidate, n-C18:1), EC 3.1.1.5
   2-octadec-11-enoyl-sn-glycerol 3-phosphate + H2O => Glycerol 3-phosphate + 2 H+ + octadecenoate (n-C18:1)  (cytosol)
   Genes: EC4009_RS0101515

177. Lysophospholipase L2 (2-acylglycerophosphoethanolamine, n-C12:0), EC 3.1.1.5
   2-Acyl-sn-glycero-3-phosphoethanolamine (n-C12:0) + H2O => laurate + sn-Glycero-3-phosphoethanolamine + H+  (cytosol)
   Genes: EC4009_RS0101515

178. Lysophospholipase L2 (2-acylglycerophosphoethanolamine, n-C14:0), EC 3.1.1.5
   2-Acyl-sn-glycero-3-phosphoethanolamine (n-C14:0) + H2O => sn-Glycero-3-phosphoethanolamine + H+ + tetradecanoate (n-C14:0)  (cytosol)
   Genes: EC4009_RS0101515

179. Lysophospholipase L2 (2-acylglycerophosphoethanolamine, n-C14:1), EC 3.1.1.5
   2-Acyl-sn-glycero-3-phosphoethanolamine (n-C14:1) + H2O => sn-Glycero-3-phosphoethanolamine + H+ + tetradecenoate (n-C14:1)  (cytosol)
   Genes: EC4009_RS0101515

180. Lysophospholipase L2 (2-acylglycerophosphoethanolamine, n-C16:0), EC 3.1.1.5
   2-Acyl-sn-glycero-3-phosphoethanolamine (n-C16:0) + H2O => sn-Glycero-3-phosphoethanolamine + H+ + Hexadecanoate (n-C16:0)  (cytosol)
   Genes: EC4009_RS0101515

181. Lysophospholipase L2 (2-acylglycerophosphoethanolamine, n-C16:1), EC 3.1.1.5
   2-Acyl-sn-glycero-3-phosphoethanolamine (n-C16:1) + H2O => sn-Glycero-3-phosphoethanolamine + H+ + Hexadecenoate (n-C16:1)  (cytosol)
   Genes: EC4009_RS0101515

182. Lysophospholipase L2 (2-acylglycerophosphoethanolamine, n-C18:0), EC 3.1.1.5
   2-Acyl-sn-glycero-3-phosphoethanolamine (n-C18:0) + H2O => sn-Glycero-3-phosphoethanolamine + H+ + octadecanoate (n-C18:0)  (cytosol)
   Genes: EC4009_RS0101515

183. Lysophospholipase L2 (2-acylglycerophosphoethanolamine, n-C18:1), EC 3.1.1.5
   2-Acyl-sn-glycero-3-phosphoethanolamine (n-C18:1) + H2O => sn-Glycero-3-phosphoethanolamine + H+ + octadecenoate (n-C18:1)  (cytosol)
   Genes: EC4009_RS0101515

184. Lysophospholipase L2 (2-acylglycerophosphoglycerol, n-C12:0), EC 3.1.1.5
   2-Acyl-sn-glycero-3-phosphoglycerol (n-C12:0) + H2O => laurate + Glycerophosphoglycerol + H+  (cytosol)
   Genes: EC4009_RS0101515

185. Lysophospholipase L2 (2-acylglycerophosphoglycerol, n-C14:0), EC 3.1.1.5
   2-Acyl-sn-glycero-3-phosphoglycerol (n-C14:0) + H2O => Glycerophosphoglycerol + H+ + tetradecanoate (n-C14:0)  (cytosol)
   Genes: EC4009_RS0101515

186. Lysophospholipase L2 (2-acylglycerophosphoglycerol, n-C14:1), EC 3.1.1.5
   2-Acyl-sn-glycero-3-phosphoglycerol (n-C14:1) + H2O => Glycerophosphoglycerol + H+ + tetradecenoate (n-C14:1)  (cytosol)
   Genes: EC4009_RS0101515

187. Lysophospholipase L2 (2-acylglycerophosphoglycerol, n-C16:0), EC 3.1.1.5
   2-Acyl-sn-glycero-3-phosphoglycerol (n-C16:0) + H2O => Glycerophosphoglycerol + H+ + Hexadecanoate (n-C16:0)  (cytosol)
   Genes: EC4009_RS0101515

188. Lysophospholipase L2 (2-acylglycerophosphoglycerol, n-C16:1), EC 3.1.1.5
   2-Acyl-sn-glycero-3-phosphoglycerol (n-C16:1) + H2O => Glycerophosphoglycerol + H+ + Hexadecenoate (n-C16:1)  (cytosol)
   Genes: EC4009_RS0101515

189. Lysophospholipase L2 (2-acylglycerophosphoglycerol, n-C18:0), EC 3.1.1.5
   2-Acyl-sn-glycero-3-phosphoglycerol (n-C18:0) + H2O => Glycerophosphoglycerol + H+ + octadecanoate (n-C18:0)  (cytosol)
   Genes: EC4009_RS0101515

190. Lysophospholipase L2 (2-acylglycerophosphoglycerol, n-C18:1), EC 3.1.1.5
   2-Acyl-sn-glycero-3-phosphoglycerol (n-C18:1) + H2O => Glycerophosphoglycerol + H+ + octadecenoate (n-C18:1)  (cytosol)
   Genes: EC4009_RS0101515